A KEGG organism pathway
Organism: Cyclobacterium xiamenense (Prokaryotes > Bacteria > Bacteroidota > Cyclobacterium)
Projected from a reference pathway through KEGG orthologs, so not all of it need apply to this organism.
Only part of this genome's gene assignments is listed here.

Reaction sequence 1:
Step 1: IMP => Xanthosine 5'-phosphate. IMP + NAD+ + H2O <=> Xanthosine 5'-phosphate + NADH + H+ (R01130, EC 1.1.1.205). Catalysed by IMP dehydrogenase: guaB (ABWH99_01115).
Step 2: Xanthosine 5'-phosphate => GMP. ATP + Xanthosine 5'-phosphate + Ammonia <=> AMP + Diphosphate + GMP (R01230, EC 6.3.5.2). Catalysed by GMP synthase (glutamine-hydrolysing): guaA (ABWH99_05160). Alternatively: ATP + Xanthosine 5'-phosphate + L-Glutamine + H2O <=> AMP + Diphosphate + GMP + L-Glutamate (R01231, EC 6.3.5.2). Catalysed by GMP synthase (glutamine-hydrolysing): guaA.
Step 3: GMP <=> GDP. ATP + GMP <=> ADP + GDP (R00332, EC 2.7.4.8). Catalysed by guanylate kinase: gmk (ABWH99_21740).
Step 4: GDP <=> GTP. ATP + GDP <=> ADP + GTP (R00330, EC 2.7.4.6). Catalysed by nucleoside-diphosphate kinase: ABWH99_01140.

Reaction sequence 2 (genes listed for only part of it):
Step 1: IMP => N6-(1,2-Dicarboxyethyl)-AMP. Reaction R01135.
Step 2: N6-(1,2-Dicarboxyethyl)-AMP => AMP. N6-(1,2-Dicarboxyethyl)-AMP <=> Fumarate + AMP (R01083, EC 4.3.2.2). Catalysed by adenylosuccinate lyase: purB (ABWH99_21180).
Step 3: AMP <=> ADP. Reaction R00127 or R00333.
Step 4: ADP <=> ATP. ATP + NDP <=> ADP + Nucleoside triphosphate (R00331, EC 2.7.4.6). Catalysed by nucleoside-diphosphate kinase: ABWH99_01140.

Reaction sequence 3 (genes listed for only part of it):
Step 1: ADP => dADP. Reaction R02017.
Step 2: dADP <=> dATP. ATP + dADP <=> ADP + dATP (R01137, EC 2.7.4.6). Catalysed by nucleoside-diphosphate kinase: ABWH99_01140.
Step 3: New starting compound: GDP => dGDP. Reaction R02019.
Step 4: dGDP <=> dGTP. ATP + dGDP <=> ADP + dGTP (R01857, EC 2.7.4.6). Catalysed by nucleoside-diphosphate kinase: ABWH99_01140.
Step 5: New starting compound: CDP => dCDP. Reaction R02024.
Step 6: dCDP <=> dCTP. ATP + dCDP <=> ADP + dCTP (R02326, EC 2.7.4.6). Catalysed by nucleoside-diphosphate kinase: ABWH99_01140.
Step 7: New starting compound: UDP <=> dUDP. Reaction R02018.
Step 8: dUDP <=> dUTP. ATP + dUDP <=> ADP + dUTP (R02331, EC 2.7.4.6). Catalysed by nucleoside-diphosphate kinase: ABWH99_01140.

Reaction sequence 4 (genes listed for only part of it):
Step 1: UMP <=> UDP. ATP + UMP <=> ADP + UDP (R00158, EC 2.7.4.22). Catalysed by uridylate kinase: pyrH (ABWH99_21700).
Step 2: UDP <=> UTP. ATP + UDP <=> ADP + UTP (R00156, EC 2.7.4.6). Catalysed by nucleoside-diphosphate kinase: ABWH99_01140.
Step 3: UTP => CTP. Reaction R00571 or R00573.
Step 4: CTP <=> CDP. ATP + CDP <=> ADP + CTP (R00570, EC 2.7.4.6). Catalysed by nucleoside-diphosphate kinase: ABWH99_01140.

Further reactions:
- dUTP => dUMP. dUTP + H2O <=> dUMP + Diphosphate (R02100, EC 3.6.1.23). Catalysed by dUTP diphosphatase: dut (ABWH99_08795).
- dTDP <=> dTTP. ATP + dTDP <=> ADP + dTTP (R02093, EC 2.7.4.6). Catalysed by nucleoside-diphosphate kinase: ABWH99_01140.
- IMP => Inosine. IMP + H2O <=> Inosine + Orthophosphate (R01126, EC 3.1.3.5). Catalysed by 5'/3'-nucleotidase: surE (ABWH99_18395).
- AMP => Adenosine. AMP + H2O <=> Adenosine + Orthophosphate (R00183, EC 3.1.3.5). Catalysed by 5'/3'-nucleotidase: surE.
- GMP => Guanosine. GMP + H2O <=> Guanosine + Orthophosphate (R01227, EC 3.1.3.5). Catalysed by 5'/3'-nucleotidase: surE.
- Adenine => Hypoxanthine. Adenine + H2O <=> Hypoxanthine + Ammonia (R01244, EC 3.5.4.2). Catalysed by adenine deaminase: ade (ABWH99_03735).
- Hypoxanthine => IMP. IMP + Diphosphate <=> Hypoxanthine + 5-Phospho-alpha-D-ribose 1-diphosphate (R01132, EC 2.4.2.8). Catalysed by hypoxanthine phosphoribosyltransferase: hpt (ABWH99_04805).
- dGTP => Deoxyguanosine. dGTP + H2O <=> Deoxyguanosine + Triphosphate (R01856, EC 3.1.5.1). Catalysed by dGTPase: dgt (ABWH99_01855).
- dGMP => Deoxyguanosine. dGMP + H2O <=> Deoxyguanosine + Orthophosphate (R01968, EC 3.1.3.5). Catalysed by 5'/3'-nucleotidase: surE.
- Guanine => GMP. GMP + Diphosphate <=> Guanine + 5-Phospho-alpha-D-ribose 1-diphosphate (R01229, EC 2.4.2.8). Catalysed by hypoxanthine phosphoribosyltransferase: hpt.
- dGMP <=> dGDP. ATP + dGMP <=> ADP + dGDP (R02090, EC 2.7.4.8). Catalysed by guanylate kinase: gmk.
- Uracil => UMP. UMP + Diphosphate <=> Uracil + 5-Phospho-alpha-D-ribose 1-diphosphate (R00966, EC 2.4.2.9). Catalysed by uracil phosphoribosyltransferase: upp (ABWH99_04790); pyrimidine operon attenuation protein / uracil phosphoribosyltransferase: pyrR (ABWH99_07755).
- UMP => Uridine. UMP + H2O <=> Uridine + Orthophosphate (R00963, EC 3.1.3.5). Catalysed by 5'/3'-nucleotidase: surE.
- Uridine => UMP. ATP + Uridine <=> ADP + UMP (R00964, EC 2.7.1.48). Catalysed by uridine kinase: udk (ABWH99_01905).
- Uridine => UMP. GTP + Uridine <=> GDP + UMP (R00968, EC 2.7.1.48). Catalysed by uridine kinase: udk.
- CMP => Cytidine. CMP + H2O <=> Cytidine + Orthophosphate (R00511, EC 3.1.3.5). Catalysed by 5'/3'-nucleotidase: surE.
- Cytidine => CMP. ATP + Cytidine <=> ADP + CMP (R00513, EC 2.7.1.48). Catalysed by uridine kinase: udk.
- CMP <=> CDP. ATP + CMP <=> ADP + CDP (R00512, EC 2.7.4.25). Catalysed by CMP/dCMP kinase: cmk (ABWH99_03740).
- Cytidine => CMP. GTP + Cytidine <=> GDP + CMP (R00517, EC 2.7.1.48). Catalysed by uridine kinase: udk.
- Cytidine => Uridine. Cytidine + H2O <=> Uridine + Ammonia (R01878, EC 3.5.4.5). Catalysed by cytidine deaminase: ABWH99_02540.
- dCMP => dUMP. dCMP + H2O <=> dUMP + Ammonia (R01663, EC 3.5.4.12). Catalysed by dCMP deaminase: ABWH99_17570.
- dUMP => Deoxyuridine. dUMP + H2O <=> Deoxyuridine + Orthophosphate (R02102, EC 3.1.3.5). Catalysed by 5'/3'-nucleotidase: surE.
- Deoxyuridine => dUMP. ATP + Deoxyuridine <=> ADP + dUMP (R02099, EC 2.7.1.21). Catalysed by thymidine kinase: ABWH99_19360.
- dCMP => Deoxycytidine. dCMP + H2O <=> Deoxycytidine + Orthophosphate (R01664, EC 3.1.3.5). Catalysed by 5'/3'-nucleotidase: surE.
- Deoxycytidine => dCMP. ATP + Deoxycytidine <=> ADP + dCMP (R01666, EC 2.7.1.74). Catalysed by deoxyadenosine/deoxycytidine kinase: ABWH99_13900.
- dCMP <=> dCDP. ATP + dCMP <=> ADP + dCDP (R01665, EC 2.7.4.25). Catalysed by CMP/dCMP kinase: cmk.
- Deoxycytidine => Deoxyuridine. Deoxycytidine + H2O <=> Deoxyuridine + Ammonia (R02485, EC 3.5.4.5). Catalysed by cytidine deaminase: ABWH99_02540.
- dTMP => Thymidine. dTMP + H2O <=> Thymidine + Orthophosphate (R01569, EC 3.1.3.5). Catalysed by 5'/3'-nucleotidase: surE.
- Thymidine => dTMP. ATP + Thymidine <=> ADP + dTMP (R01567, EC 2.7.1.21). Catalysed by thymidine kinase: ABWH99_19360.
- Xanthine => Xanthosine 5'-phosphate. Xanthosine 5'-phosphate + Diphosphate <=> Xanthine + 5-Phospho-alpha-D-ribose 1-diphosphate (R02142, EC 2.4.2.8). Catalysed by hypoxanthine phosphoribosyltransferase: hpt.
- Xanthosine 5'-phosphate => Xanthosine. Xanthosine 5'-phosphate + H2O <=> Xanthosine + Orthophosphate (R02719, EC 3.1.3.5). Catalysed by 5'/3'-nucleotidase: surE.
- dIDP <=> dITP. ATP + dIDP <=> ADP + dITP (R03530, EC 2.7.4.6). Catalysed by nucleoside-diphosphate kinase: ABWH99_01140.
- 2'-Deoxyinosine 5'-phosphate => Deoxyinosine. 2'-Deoxyinosine 5'-phosphate + H2O <=> Deoxyinosine + Orthophosphate (R12958, EC 3.1.3.5). Catalysed by 5'/3'-nucleotidase: surE.
- XTP => XDP. XTP + H2O <=> XDP + Orthophosphate (R12589, EC 3.6.1.73). Catalysed by inosine/xanthosine triphosphatase: yjjX (ABWH99_03220).
- ITP => IDP. ITP + H2O <=> IDP + Orthophosphate (R00719, EC 3.6.1.73). Catalysed by inosine/xanthosine triphosphatase: yjjX.
- IDP <=> ITP. ATP + IDP <=> ADP + ITP (R00722, EC 2.7.4.6). Catalysed by nucleoside-diphosphate kinase: ABWH99_01140.
- dAMP => Deoxyadenosine. dAMP + H2O <=> Deoxyadenosine + Orthophosphate (R02088, EC 3.1.3.5). Catalysed by 5'/3'-nucleotidase: surE.
- Deoxyadenosine => dAMP. ATP + Deoxyadenosine <=> ADP + dAMP (R02089, EC 2.7.1.76). Catalysed by deoxyadenosine/deoxycytidine kinase: ABWH99_13900.

The pathway described above: Nucleotide metabolism - Cyclobacterium xiamenense
KEGG pathway cxi01232
Class: Pathway map

Modules complete in this genome:
- Adenine ribonucleotide biosynthesis, IMP => ADP,ATP (M00049)
- Guanine ribonucleotide biosynthesis, IMP => GDP,GTP (M00050)
